One subsystem of SRR9219958.asm1 (Gibbons-Lab/2021_microbiome_course_data), a genome-scale metabolic model of an organism or community that the file does not name: 10 reactions and 7 genes.
The model file names no subsystems; reactions are grouped by the subsystem or pathway that their identifiers have in BiGG, VMH, KEGG or MetaCyc, so a group may be only a fragment of its pathway.

1. Deoxycytidine kinase, EC 2.7.1.145, 2.7.1.213, 2.7.1.74
   ATP + Deoxycytidine → ADP + DCMP + H+  (cytosol)
   Genes: k141_117_18
   Rhea 46040, 46041; KEGG R01666; MetaNetX MNXR95433

2. Deoxyinosine kinase
   ATP + Deoxyinosine → ADP + DIMP C10H12N4O7P + H+  (cytosol)
   Genes: k141_98_23
   MetaNetX MNXR97464

3. NAD kinase  GTP, EC 2.7.1.23
   GTP + NAD+ → GDP + H+ + NADP+  (cytosol)
   Genes: k141_140_39
   MetaNetX MNXR101883

4. NAD kinase  dATP, EC 2.7.1.23
   DATP + NAD+ → DADP + H+ + NADP+  (cytosol)
   Genes: k141_140_39
   MetaNetX MNXR101884

5. NAD kinase  dGTP, EC 2.7.1.23
   DGTP + NAD+ → DGDP + H+ + NADP+  (cytosol)
   Genes: k141_140_39
   MetaNetX MNXR101885

6. NAD kinase  dCTP, EC 2.7.1.23
   DCTP + NAD+ → DCDP + H+ + NADP+  (cytosol)
   Genes: k141_140_39
   MetaNetX MNXR101886

7. NAD kinase  dTTP, EC 2.7.1.23
   DTTP + NAD+ → DTDP + H+ + NADP+  (cytosol)
   Genes: k141_140_39
   MetaNetX MNXR101887

8. Phosphoribosylformylglycinamidine synthase, EC 6.3.5.3
   ATP + N2-Formyl-N1-(5-phospho-D-ribosyl)glycinamide + L-Glutamine + H2O → ADP + 2-(Formamido)-N1-(5-phospho-D-ribosyl)acetamidine + L-Glutamate + 2 H+ + Phosphate  (cytosol)
   Genes: k141_74_67 and k141_74_68 and k141_74_69
   Rhea 17129, 17130; MetaNetX MNXR138721

9. Phosphoribosylaminoimidazole synthetase, EC 6.3.3.1
   ATP + 2-(Formamido)-N1-(5-phospho-D-ribosyl)acetamidine → ADP + 5-amino-1-(5-phospho-D-ribosyl)imidazole + H+ + Phosphate  (cytosol)
   Genes: k141_74_65
   Rhea 23032, 23033; MetaNetX MNXR138720

10. Uricase, EC 1.7.3.3
   2 H2O + O2 + Urate → Allantoin + CO2 + Hydrogen peroxide  (cytosol)
   Rhea 30651, 30652; MetaNetX MNXR105159

Genes: k141_117_18, k141_98_23, k141_140_39, k141_74_65, k141_74_67, k141_74_68, k141_74_69

Subsystem: Nucleotides and nucleic acids